Biosynthesis of secondary metabolites - Thermotoga neapolitana (part 1 of 2)
KEGG pathway tna01110
Organism: Thermotoga neapolitana (Prokaryotes > Bacteria > Thermotogota > Thermotoga)
Derived from the reference map by orthology, which does not show that the pathway is active here.
Class: Pathway map

## Valine/isoleucine biosynthesis, pyruvate => valine / 2-oxobutanoate => isoleucine (module M00019, complete in this genome)
Step 1: Pyruvate <=> (S)-2-Acetolactate. (S)-2-Acetolactate + CO2 <=> 2 Pyruvate (R00226, EC 2.2.1.6). Catalysed by acetolactate synthase I/II/III large subunit: CTN_0120; acetolactate synthase I/III small subunit: CTN_0119.
Step 2: (S)-2-Acetolactate <=> 3-Hydroxy-3-methyl-2-oxobutanoic acid (R05071, EC 1.1.1.86). Catalysed by ketol-acid reductoisomerase: CTN_0118.
Step 3: 3-Hydroxy-3-methyl-2-oxobutanoic acid <=> (R)-2,3-Dihydroxy-3-methylbutanoate. (R)-2,3-Dihydroxy-3-methylbutanoate + NADP+ <=> 3-Hydroxy-3-methyl-2-oxobutanoic acid + NADPH + H+ (R04440, EC 1.1.1.86). Catalysed by ketol-acid reductoisomerase: CTN_0118.
- Alternative to steps 2-3: (S)-2-Acetolactate => (R)-2,3-Dihydroxy-3-methylbutanoate. (R)-2,3-Dihydroxy-3-methylbutanoate + NADP+ <=> (S)-2-Acetolactate + NADPH + H+ (R04439, EC 1.1.1.86). Catalysed by ketol-acid reductoisomerase: CTN_0118.
Step 4: (R)-2,3-Dihydroxy-3-methylbutanoate <=> 3-Methyl-2-oxobutanoic acid. (R)-2,3-Dihydroxy-3-methylbutanoate <=> 3-Methyl-2-oxobutanoic acid + H2O (R04441, EC 4.2.1.9). Catalysed by dihydroxy-acid dehydratase: CTN_0117.
Step 5: 3-Methyl-2-oxobutanoic acid <=> L-Valine. L-Valine + 2-Oxoglutarate <=> 3-Methyl-2-oxobutanoic acid + L-Glutamate (R01214, EC 2.6.1.42). Catalysed by branched-chain amino acid aminotransferase: CTN_1745.
Step 6: New starting compound: 2-Oxobutanoate <=> (S)-2-Aceto-2-hydroxybutanoate. Pyruvate + 2-Oxobutanoate <=> (S)-2-Aceto-2-hydroxybutanoate + CO2 (R08648, EC 2.2.1.6). Catalysed by acetolactate synthase I/II/III large subunit: CTN_0120; acetolactate synthase I/III small subunit: CTN_0119.
Step 7: (S)-2-Aceto-2-hydroxybutanoate <=> (R)-3-Hydroxy-3-methyl-2-oxopentanoate (R05069, EC 1.1.1.86). Catalysed by ketol-acid reductoisomerase: CTN_0118.
Step 8: (R)-3-Hydroxy-3-methyl-2-oxopentanoate <=> (R)-2,3-Dihydroxy-3-methylpentanoate. (R)-2,3-Dihydroxy-3-methylpentanoate + NADP+ <=> (R)-3-Hydroxy-3-methyl-2-oxopentanoate + NADPH + H+ (R05068, EC 1.1.1.86). Catalysed by ketol-acid reductoisomerase: CTN_0118.
Step 9: (R)-2,3-Dihydroxy-3-methylpentanoate <=> (S)-3-Methyl-2-oxopentanoic acid. (R)-2,3-Dihydroxy-3-methylpentanoate <=> (S)-3-Methyl-2-oxopentanoic acid + H2O (R05070, EC 4.2.1.9). Catalysed by dihydroxy-acid dehydratase: CTN_0117.
Step 10: (S)-3-Methyl-2-oxopentanoic acid <=> L-Isoleucine. L-Isoleucine + 2-Oxoglutarate <=> (S)-3-Methyl-2-oxopentanoic acid + L-Glutamate (R02199, EC 2.6.1.42). Catalysed by branched-chain amino acid aminotransferase: CTN_1745.

## Histidine biosynthesis, PRPP => histidine (module M00026, complete in this genome)
Step 1: 5-Phospho-alpha-D-ribose 1-diphosphate <=> 1-(5-Phospho-D-ribosyl)-ATP. 1-(5-Phospho-D-ribosyl)-ATP + Diphosphate <=> ATP + 5-Phospho-alpha-D-ribose 1-diphosphate (R01071, EC 2.4.2.17). Catalysed by ATP phosphoribosyltransferase: CTN_1524.
Step 2: 1-(5-Phospho-D-ribosyl)-ATP <=> Phosphoribosyl-AMP. 1-(5-Phospho-D-ribosyl)-ATP + H2O <=> Phosphoribosyl-AMP + Diphosphate (R04035, EC 3.6.1.31). Catalysed by phosphoribosyl-AMP cyclohydrolase / phosphoribosyl-ATP pyrophosphohydrolase: CTN_1531.
Step 3: Phosphoribosyl-AMP <=> 5-(5-Phospho-D-ribosylaminoformimino)-1-(5-phosphoribosyl)-imidazole-4-carboxamide. Phosphoribosyl-AMP + H2O <=> 5-(5-Phospho-D-ribosylaminoformimino)-1-(5-phosphoribosyl)-imidazole-4-carboxamide (R04037, EC 3.5.4.19). Catalysed by phosphoribosyl-AMP cyclohydrolase / phosphoribosyl-ATP pyrophosphohydrolase: CTN_1531.
Step 4: 5-(5-Phospho-D-ribosylaminoformimino)-1-(5-phosphoribosyl)-imidazole-4-carboxamide <=> N-(5'-Phospho-D-1'-ribulosylformimino)-5-amino-1-(5''-phospho-D-ribosyl)-4-imidazolecarboxamide (R04640, EC 5.3.1.16). Catalysed by phosphoribosylformimino-5-aminoimidazole carboxamide ribotide isomerase: CTN_1529.
Step 5: N-(5'-Phospho-D-1'-ribulosylformimino)-5-amino-1-(5''-phospho-D-ribosyl)-4-imidazolecarboxamide <=> D-erythro-1-(Imidazol-4-yl)glycerol 3-phosphate. N-(5'-Phospho-D-1'-ribulosylformimino)-5-amino-1-(5''-phospho-D-ribosyl)-4-imidazolecarboxamide + L-Glutamine <=> D-erythro-1-(Imidazol-4-yl)glycerol 3-phosphate + 1-(5'-Phosphoribosyl)-5-amino-4-imidazolecarboxamide + L-Glutamate (R04558, EC 4.3.2.10). Catalysed by imidazole glycerol-phosphate synthase subunit HisF: CTN_1530; imidazole glycerol-phosphate synthase subunit HisH: CTN_1528.
Step 6: D-erythro-1-(Imidazol-4-yl)glycerol 3-phosphate <=> 3-(Imidazol-4-yl)-2-oxopropyl phosphate. D-erythro-1-(Imidazol-4-yl)glycerol 3-phosphate <=> 3-(Imidazol-4-yl)-2-oxopropyl phosphate + H2O (R03457, EC 4.2.1.19). Catalysed by imidazoleglycerol-phosphate dehydratase: CTN_1527.
Step 7: 3-(Imidazol-4-yl)-2-oxopropyl phosphate <=> L-Histidinol phosphate. L-Histidinol phosphate + 2-Oxoglutarate <=> 3-(Imidazol-4-yl)-2-oxopropyl phosphate + L-Glutamate (R03243, EC 2.6.1.9). Catalysed by histidinol-phosphate aminotransferase: CTN_1526.
Step 8: L-Histidinol phosphate <=> L-Histidinol. L-Histidinol phosphate + H2O <=> L-Histidinol + Orthophosphate (R03013, EC 3.1.3.15). Catalysed by histidinol-phosphatase (PHP family): CTN_1774.
Step 9: L-Histidinol <=> L-Histidinal. L-Histidinol + NAD+ <=> L-Histidinal + NADH + H+ (R03012, EC 1.1.1.23). Catalysed by histidinol dehydrogenase: CTN_1525.
Step 10: L-Histidinal <=> L-Histidine. L-Histidinal + H2O + NAD+ <=> L-Histidine + NADH + H+ (R01163, EC 1.1.1.23). Catalysed by histidinol dehydrogenase: CTN_1525.

## Tryptophan biosynthesis, chorismate => tryptophan (module M00023, complete in this genome)
Step 1: Chorismate <=> Anthranilate. Chorismate + Ammonia <=> Anthranilate + Pyruvate + H2O (R00985, EC 4.1.3.27). Catalysed by anthranilate synthase component I: CTN_0547; anthranilate synthase/phosphoribosyltransferase: CTN_0548. Alternatively: Chorismate + L-Glutamine <=> Anthranilate + Pyruvate + L-Glutamate (R00986, EC 4.1.3.27). Catalysed by anthranilate synthase component I: CTN_0547; anthranilate synthase/phosphoribosyltransferase: CTN_0548.
Step 2: Anthranilate <=> N-(5-Phospho-D-ribosyl)anthranilate. N-(5-Phospho-D-ribosyl)anthranilate + Diphosphate <=> Anthranilate + 5-Phospho-alpha-D-ribose 1-diphosphate (R01073, EC 2.4.2.18). Catalysed by anthranilate synthase/phosphoribosyltransferase: CTN_0548.
Step 3: N-(5-Phospho-D-ribosyl)anthranilate <=> 1-(2-Carboxyphenylamino)-1-deoxy-D-ribulose 5-phosphate (R03509, EC 5.3.1.24). Catalysed by phosphoribosylanthranilate isomerase: CTN_0550.
Step 4: 1-(2-Carboxyphenylamino)-1-deoxy-D-ribulose 5-phosphate <=> Indoleglycerol phosphate. 1-(2-Carboxyphenylamino)-1-deoxy-D-ribulose 5-phosphate <=> Indoleglycerol phosphate + CO2 + H2O (R03508, EC 4.1.1.48). Catalysed by indole-3-glycerol phosphate synthase: CTN_0549.
Step 5: Indoleglycerol phosphate <=> L-Tryptophan. L-Serine + Indoleglycerol phosphate <=> L-Tryptophan + D-Glyceraldehyde 3-phosphate + H2O (R02722, EC 4.2.1.20). Catalysed by tryptophan synthase alpha chain: CTN_0553; tryptophan synthase beta chain: CTN_0551; tryptophan synthase beta chain: CTN_0131.

## Threonine biosynthesis, aspartate => homoserine => threonine (module M00018, complete in this genome)
Step 1: L-Aspartate <=> 4-Phospho-L-aspartate. ATP + L-Aspartate <=> ADP + 4-Phospho-L-aspartate (R00480, EC 2.7.2.4). Catalysed by aspartate kinase: CTN_0975; bifunctional aspartokinase / homoserine dehydrogenase 1: CTN_0121.
Step 2: 4-Phospho-L-aspartate <=> L-Aspartate 4-semialdehyde. L-Aspartate 4-semialdehyde + Orthophosphate + NADP+ <=> 4-Phospho-L-aspartate + NADPH + H+ (R02291, EC 1.2.1.11). Catalysed by aspartate-semialdehyde dehydrogenase: CTN_0970.
Step 3: L-Aspartate 4-semialdehyde <=> L-Homoserine. L-Homoserine + NAD+ <=> L-Aspartate 4-semialdehyde + NADH + H+ (R01773, EC 1.1.1.3). Catalysed by bifunctional aspartokinase / homoserine dehydrogenase 1: CTN_0121. Alternatively: L-Homoserine + NADP+ <=> L-Aspartate 4-semialdehyde + NADPH + H+ (R01775, EC 1.1.1.3). Catalysed by bifunctional aspartokinase / homoserine dehydrogenase 1: CTN_0121.
Step 4: L-Homoserine <=> O-Phospho-L-homoserine. ATP + L-Homoserine <=> ADP + O-Phospho-L-homoserine (R01771, EC 2.7.1.39). Catalysed by homoserine kinase: CTN_0123.
Step 5: O-Phospho-L-homoserine <=> L-Threonine. O-Phospho-L-homoserine + H2O <=> L-Threonine + Orthophosphate (R01466, EC 4.2.3.1). Catalysed by threonine synthase: CTN_0122.

## Leucine biosynthesis, 2-oxoisovalerate => 2-oxoisocaproate (module M00432, complete in this genome)
Step 1: 3-Methyl-2-oxobutanoic acid + Acetyl-CoA <=> alpha-Isopropylmalate. alpha-Isopropylmalate + CoA <=> Acetyl-CoA + 3-Methyl-2-oxobutanoic acid + H2O (R01213, EC 2.3.3.13). Catalysed by 2-isopropylmalate synthase: CTN_0115, CTN_0116.
Step 2: alpha-Isopropylmalate <=> (2R,3S)-3-Isopropylmalate. alpha-Isopropylmalate <=> 2-Isopropylmaleate + H2O (R03968, EC 4.2.1.33). Catalysed by 3-isopropylmalate/(R)-2-methylmalate dehydratase large subunit: CTN_0114, CTN_0393; 3-isopropylmalate/(R)-2-methylmalate dehydratase small subunit: CTN_0113, CTN_0391. Then: (2R,3S)-3-Isopropylmalate <=> 2-Isopropylmaleate + H2O (R04001, EC 4.2.1.33). Catalysed by 3-isopropylmalate/(R)-2-methylmalate dehydratase large subunit: CTN_0114, CTN_0393; 3-isopropylmalate/(R)-2-methylmalate dehydratase small subunit: CTN_0113, CTN_0391.
Step 3: (2R,3S)-3-Isopropylmalate => 4-Methyl-2-oxopentanoate. (2R,3S)-3-Isopropylmalate + NAD+ <=> (2S)-2-Isopropyl-3-oxosuccinate + NADH + H+ (R04426, EC 1.1.1.85). Catalysed by 3-isopropylmalate dehydrogenase: CTN_0112. Then: 4-Methyl-2-oxopentanoate + CO2 <=> (2S)-2-Isopropyl-3-oxosuccinate (R01652). Non-enzymatic.

## dTDP-L-Rha biosynthesis, Glc-1P => dTDP-L-Rha (module M00793, complete in this genome)
Step 1: D-Glucose 1-phosphate <=> dTDP-glucose. dTTP + D-Glucose 1-phosphate <=> Diphosphate + dTDP-glucose (R02328, EC 2.7.7.24). Catalysed by glucose-1-phosphate thymidylyltransferase: CTN_0031, CTN_1713.
Step 2: dTDP-glucose <=> dTDP-4-oxo-6-deoxy-D-glucose. dTDP-glucose <=> dTDP-4-oxo-6-deoxy-D-glucose + H2O (R06513, EC 4.2.1.46). Catalysed by dTDP-glucose 4,6-dehydratase: CTN_0033.
Step 3: dTDP-4-oxo-6-deoxy-D-glucose <=> dTDP-4-dehydro-beta-L-rhamnose (R06514, EC 5.1.3.13). Catalysed by dTDP-4-dehydrorhamnose 3,5-epimerase: CTN_0032.
Step 4: dTDP-4-dehydro-beta-L-rhamnose <=> dTDP-L-rhamnose. dTDP-L-rhamnose + NADP+ <=> dTDP-4-dehydro-beta-L-rhamnose + NADPH + H+ (R02777, EC 1.1.1.133). Catalysed by dTDP-4-dehydrorhamnose reductase: CTN_0035.

## Cysteine biosynthesis, serine => cysteine (module M00021, complete in this genome)
Step 1: L-Serine <=> O-Acetyl-L-serine. L-Serine + Acetyl-CoA <=> O-Acetyl-L-serine + CoA (R00586, EC 2.3.1.30). Catalysed by serine O-acetyltransferase: CTN_1920.
Step 2: O-Acetyl-L-serine + Hydrogen sulfide <=> L-Cysteine. O-Acetyl-L-serine + Hydrogen sulfide <=> L-Cysteine + Acetate (R00897, EC 2.5.1.47). Catalysed by cysteine synthase: CTN_1921.

## Riboflavin biosynthesis, plants and bacteria, GTP => riboflavin/FMN/FAD (module M00125, partly present)
Step 1: GTP <=> 2,5-Diamino-6-(5-phospho-D-ribosylamino)pyrimidin-4(3H)-one. GTP + 4 H2O <=> Formate + 2,5-Diamino-6-(5-phospho-D-ribosylamino)pyrimidin-4(3H)-one + 2 Orthophosphate (R00425, EC 3.5.4.25). Catalysed by 3,4-dihydroxy 2-butanone 4-phosphate synthase / GTP cyclohydrolase II: CTN_0758.
Step 2: 2,5-Diamino-6-(5-phospho-D-ribosylamino)pyrimidin-4(3H)-one <=> 5-Amino-6-(5'-phosphoribosylamino)uracil. 2,5-Diamino-6-(5-phospho-D-ribosylamino)pyrimidin-4(3H)-one + H2O <=> 5-Amino-6-(5'-phosphoribosylamino)uracil + Ammonia (R03459, EC 3.5.4.26). Catalysed by diaminohydroxyphosphoribosylaminopyrimidine deaminase / 5-amino-6-(5-phosphoribosylamino)uracil reductase: CTN_0760.
Step 3: 5-Amino-6-(5'-phosphoribosylamino)uracil <=> 5-Amino-6-(5'-phospho-D-ribitylamino)uracil. 5-Amino-6-(5'-phospho-D-ribitylamino)uracil + NADP+ <=> 5-Amino-6-(5'-phosphoribosylamino)uracil + NADPH + H+ (R03458, EC 1.1.1.193). Catalysed by diaminohydroxyphosphoribosylaminopyrimidine deaminase / 5-amino-6-(5-phosphoribosylamino)uracil reductase: CTN_0760.
Step 4: 5-Amino-6-(5'-phospho-D-ribitylamino)uracil <=> 5-Amino-6-(1-D-ribitylamino)uracil. Reaction R07280. No gene is listed for this step.
Step 5: New starting compound: D-Ribulose 5-phosphate <=> L-3,4-Dihydroxybutan-2-one 4-phosphate. D-Ribulose 5-phosphate <=> L-3,4-Dihydroxybutan-2-one 4-phosphate + Formate (R07281, EC 4.1.99.12). Catalysed by 3,4-dihydroxy 2-butanone 4-phosphate synthase / GTP cyclohydrolase II: CTN_0758.
Step 6: 5-Amino-6-(1-D-ribitylamino)uracil + L-3,4-Dihydroxybutan-2-one 4-phosphate <=> 6,7-Dimethyl-8-(D-ribityl)lumazine. 5-Amino-6-(1-D-ribitylamino)uracil + L-3,4-Dihydroxybutan-2-one 4-phosphate <=> 6,7-Dimethyl-8-(D-ribityl)lumazine + 2 H2O + Orthophosphate (R04457, EC 2.5.1.78). Catalysed by 6,7-dimethyl-8-ribityllumazine synthase: CTN_0757.
Step 7: 6,7-Dimethyl-8-(D-ribityl)lumazine <=> Riboflavin. 2 6,7-Dimethyl-8-(D-ribityl)lumazine <=> Riboflavin + 5-Amino-6-(1-D-ribitylamino)uracil (R00066, EC 2.5.1.9). Catalysed by riboflavin synthase: CTN_0759.
Step 8: Riboflavin <=> FMN. ATP + Riboflavin <=> ADP + FMN (R00549, EC 2.7.1.26). Catalysed by riboflavin kinase / FMN adenylyltransferase: CTN_1718.
Step 9: FMN <=> FAD. ATP + FMN <=> Diphosphate + FAD (R00161, EC 2.7.7.2). Catalysed by riboflavin kinase / FMN adenylyltransferase: CTN_1718.

## C5 isoprenoid biosynthesis, non-mevalonate pathway (module M00096, partly present)
Step 1: D-Glyceraldehyde 3-phosphate + Pyruvate <=> 1-Deoxy-D-xylulose 5-phosphate. Pyruvate + D-Glyceraldehyde 3-phosphate <=> 1-Deoxy-D-xylulose 5-phosphate + CO2 (R05636, EC 2.2.1.7). Catalysed by 1-deoxy-D-xylulose-5-phosphate synthase: CTN_0960.
Step 2: 1-Deoxy-D-xylulose 5-phosphate <=> 2-C-Methyl-D-erythritol 4-phosphate. 2-C-Methyl-D-erythritol 4-phosphate + NADP+ <=> 1-Deoxy-D-xylulose 5-phosphate + NADPH + H+ (R05688, EC 1.1.1.267). Catalysed by 1-deoxy-D-xylulose-5-phosphate reductoisomerase: CTN_1687.
Step 3: 2-C-Methyl-D-erythritol 4-phosphate <=> 4-(Cytidine 5'-diphospho)-2-C-methyl-D-erythritol. 2-C-Methyl-D-erythritol 4-phosphate + CTP <=> 4-(Cytidine 5'-diphospho)-2-C-methyl-D-erythritol + Diphosphate (R05633, EC 2.7.7.60). Catalysed by 2-C-methyl-D-erythritol 4-phosphate cytidylyltransferase: CTN_1198.
Step 4: 4-(Cytidine 5'-diphospho)-2-C-methyl-D-erythritol <=> 2-Phospho-4-(cytidine 5'-diphospho)-2-C-methyl-D-erythritol. 4-(Cytidine 5'-diphospho)-2-C-methyl-D-erythritol + ATP <=> 2-Phospho-4-(cytidine 5'-diphospho)-2-C-methyl-D-erythritol + ADP (R05634, EC 2.7.1.148). Catalysed by 4-diphosphocytidyl-2-C-methyl-D-erythritol kinase: CTN_1208.
Step 5: 2-Phospho-4-(cytidine 5'-diphospho)-2-C-methyl-D-erythritol <=> 2-C-Methyl-D-erythritol 2,4-cyclodiphosphate. 2-Phospho-4-(cytidine 5'-diphospho)-2-C-methyl-D-erythritol <=> 2-C-Methyl-D-erythritol 2,4-cyclodiphosphate + CMP (R05637, EC 4.6.1.12). Catalysed by 2-C-methyl-D-erythritol 2,4-cyclodiphosphate synthase: CTN_0010.
Step 6: 2-C-Methyl-D-erythritol 2,4-cyclodiphosphate <=> 1-Hydroxy-2-methyl-2-butenyl 4-diphosphate. 2-C-Methyl-D-erythritol 2,4-cyclodiphosphate + 2 Reduced ferredoxin <=> 1-Hydroxy-2-methyl-2-butenyl 4-diphosphate + H2O + 2 Oxidized ferredoxin (R08689, EC 1.17.7.1). Catalysed by (E)-4-hydroxy-3-methylbut-2-enyl-diphosphate synthase: CTN_1685. Alternatively: 1-Hydroxy-2-methyl-2-butenyl 4-diphosphate + H2O + Oxidized flavodoxin <=> 2-C-Methyl-D-erythritol 2,4-cyclodiphosphate + Reduced flavodoxin (R10859, EC 1.17.7.3). Catalysed by (E)-4-hydroxy-3-methylbut-2-enyl-diphosphate synthase: CTN_1685.
Step 7: 1-Hydroxy-2-methyl-2-butenyl 4-diphosphate <=> Isopentenyl diphosphate. 1-Hydroxy-2-methyl-2-butenyl 4-diphosphate + 2 Reduced ferredoxin + 2 H+ <=> Isopentenyl diphosphate + 2 Oxidized ferredoxin + H2O (R05884, EC 1.17.7.4). Catalysed by 4-hydroxy-3-methylbut-2-en-1-yl diphosphate reductase: CTN_1049.
Step 8: Isopentenyl diphosphate <=> Dimethylallyl diphosphate. Reaction R01123. No gene is listed for this step.

## Lysine biosynthesis, DAP aminotransferase pathway, aspartate => lysine (module M00527, partly present)
Step 1: L-Aspartate <=> 4-Phospho-L-aspartate. Reaction R00480 (CTN_0975, CTN_0121), as in step 1 of module M00018.
Step 2: 4-Phospho-L-aspartate <=> L-Aspartate 4-semialdehyde. Reaction R02291 (CTN_0970), as in step 2 of module M00018.
Step 3: L-Aspartate 4-semialdehyde <=> (2S,4S)-4-Hydroxy-2,3,4,5-tetrahydrodipicolinate. L-Aspartate 4-semialdehyde + Pyruvate <=> (2S,4S)-4-Hydroxy-2,3,4,5-tetrahydrodipicolinate + H2O (R10147, EC 4.3.3.7). Catalysed by 4-hydroxy-tetrahydrodipicolinate synthase: CTN_0972.
Step 4: (2S,4S)-4-Hydroxy-2,3,4,5-tetrahydrodipicolinate <=> 2,3,4,5-Tetrahydrodipicolinate. 2,3,4,5-Tetrahydrodipicolinate + NAD+ + H2O <=> (2S,4S)-4-Hydroxy-2,3,4,5-tetrahydrodipicolinate + NADH + H+ (R04198, EC 1.17.1.8). Catalysed by 4-hydroxy-tetrahydrodipicolinate reductase: CTN_0973. Alternatively: 2,3,4,5-Tetrahydrodipicolinate + NADP+ + H2O <=> (2S,4S)-4-Hydroxy-2,3,4,5-tetrahydrodipicolinate + NADPH + H+ (R04199, EC 1.17.1.8). Catalysed by 4-hydroxy-tetrahydrodipicolinate reductase: CTN_0973.
Step 5: 2,3,4,5-Tetrahydrodipicolinate <=> LL-2,6-Diaminoheptanedioate. Reaction R07613. No gene is listed for this step.
Step 6: LL-2,6-Diaminoheptanedioate <=> meso-2,6-Diaminoheptanedioate (R02735, EC 5.1.1.7). Catalysed by diaminopimelate epimerase: CTN_0971.
Step 7: meso-2,6-Diaminoheptanedioate <=> L-Lysine. meso-2,6-Diaminoheptanedioate <=> L-Lysine + CO2 (R00451, EC 4.1.1.20). Catalysed by diaminopimelate decarboxylase: CTN_0976.

## Shikimate pathway, phosphoenolpyruvate + erythrose-4P => chorismate (module M00022, partly present)
Step 1: Phosphoenolpyruvate + D-Erythrose 4-phosphate <=> 2-Dehydro-3-deoxy-D-arabino-heptonate 7-phosphate. Phosphoenolpyruvate + D-Erythrose 4-phosphate + H2O <=> 2-Dehydro-3-deoxy-D-arabino-heptonate 7-phosphate + Orthophosphate (R01826, EC 2.5.1.54). Catalysed by 3-deoxy-7-phosphoheptulonate synthase: CTN_0328.
Step 2: 2-Dehydro-3-deoxy-D-arabino-heptonate 7-phosphate <=> 3-Dehydroquinate. 2-Dehydro-3-deoxy-D-arabino-heptonate 7-phosphate <=> 3-Dehydroquinate + Orthophosphate (R03083, EC 4.2.3.4). Catalysed by shikimate kinase / 3-dehydroquinate synthase: CTN_0322.
Step 3: 3-Dehydroquinate <=> 3-Dehydroshikimate. 3-Dehydroquinate <=> 3-Dehydroshikimate + H2O (R03084, EC 4.2.1.10). Catalysed by 3-dehydroquinate dehydratase II: CTN_0321.
Step 4: 3-Dehydroshikimate <=> Shikimate. Reaction R02413. No gene is listed for this step.
Step 5: Shikimate <=> Shikimate 3-phosphate. ATP + Shikimate <=> ADP + Shikimate 3-phosphate (R02412, EC 2.7.1.71). Catalysed by shikimate kinase / 3-dehydroquinate synthase: CTN_0322.
Step 6: Shikimate 3-phosphate <=> 5-O-(1-Carboxyvinyl)-3-phosphoshikimate. Phosphoenolpyruvate + Shikimate 3-phosphate <=> Orthophosphate + 5-O-(1-Carboxyvinyl)-3-phosphoshikimate (R03460, EC 2.5.1.19). Catalysed by 3-phosphoshikimate 1-carboxyvinyltransferase: CTN_0326.
Step 7: 5-O-(1-Carboxyvinyl)-3-phosphoshikimate <=> Chorismate. 5-O-(1-Carboxyvinyl)-3-phosphoshikimate <=> Chorismate + Orthophosphate (R01714, EC 4.2.3.5). Catalysed by chorismate synthase: CTN_0323.

## Ornithine-ammonia cycle (module M00978, partly present)
Step 1: Ammonia <=> L-Glutamine. ATP + L-Glutamate + Ammonia <=> ADP + Orthophosphate + L-Glutamine (R00253, EC 6.3.1.2). Catalysed by glutamine synthetase: CTN_1633.
Step 2: L-Glutamine <=> Carbamoyl phosphate. 2 ATP + L-Glutamine + HCO3- + H2O <=> 2 ADP + Orthophosphate + L-Glutamate + Carbamoyl phosphate (R00575, EC 6.3.5.5). Catalysed by carbamoyl-phosphate synthase large subunit: CTN_0111, CTN_1820; carbamoyl-phosphate synthase small subunit: CTN_0110.
Step 3: Carbamoyl phosphate <=> L-Citrulline. Carbamoyl phosphate + L-Ornithine <=> Orthophosphate + L-Citrulline (R01398, EC 2.1.3.3). Catalysed by ornithine carbamoyltransferase: CTN_1470.
Step 4: L-Citrulline <=> N-(L-Arginino)succinate. ATP + L-Citrulline + L-Aspartate <=> AMP + Diphosphate + N-(L-Arginino)succinate (R01954, EC 6.3.4.5). Catalysed by argininosuccinate synthase: CTN_1184.
Step 5: N-(L-Arginino)succinate <=> L-Arginine. N-(L-Arginino)succinate <=> Fumarate + L-Arginine (R01086, EC 4.3.2.1). Catalysed by argininosuccinate lyase: CTN_1183.
Step 6: L-Arginine <=> CO2 + Ammonia. Reaction R13308. No gene is listed for this step.

## Pantothenate biosynthesis, valine/L-aspartate => pantothenate (module M00119, partly present)
Step 1: L-Valine <=> 3-Methyl-2-oxobutanoic acid. Reaction R01214 (CTN_1745), as in step 5 of module M00019.
Step 2: 3-Methyl-2-oxobutanoic acid <=> 2-Dehydropantoate. 5,10-Methylenetetrahydrofolate + 3-Methyl-2-oxobutanoic acid + H2O <=> Tetrahydrofolate + 2-Dehydropantoate (R01226, EC 2.1.2.11). Catalysed by 3-methyl-2-oxobutanoate hydroxymethyltransferase: CTN_0926.
Step 3: 2-Dehydropantoate <=> (R)-Pantoate. Reaction R02472. No gene is listed for this step.
Step 4: New starting compound: L-Aspartate <=> beta-Alanine. L-Aspartate <=> beta-Alanine + CO2 (R00489, EC 4.1.1.11). Catalysed by aspartate 1-decarboxylase: CTN_1637.
Step 5: (R)-Pantoate + beta-Alanine <=> Pantothenate. ATP + (R)-Pantoate + beta-Alanine <=> AMP + Diphosphate + Pantothenate (R02473, EC 6.3.2.1). Catalysed by pantoate--beta-alanine ligase: CTN_1492.

## C10-C20 isoprenoid biosynthesis, bacteria (module M00364, partly present)
Step 1: Dimethylallyl diphosphate + Isopentenyl diphosphate <=> Geranyl diphosphate. Dimethylallyl diphosphate + Isopentenyl diphosphate <=> Diphosphate + Geranyl diphosphate (R01658, EC 2.5.1.1). Catalysed by geranylgeranyl diphosphate synthase, type II: CTN_0526.
Step 2: Geranyl diphosphate + Isopentenyl diphosphate <=> trans,trans-Farnesyl diphosphate. Geranyl diphosphate + Isopentenyl diphosphate <=> Diphosphate + trans,trans-Farnesyl diphosphate (R02003, EC 2.5.1.10). Catalysed by geranylgeranyl diphosphate synthase, type II: CTN_0526.
Step 3: trans,trans-Farnesyl diphosphate + Isopentenyl diphosphate <=> Geranylgeranyl diphosphate. trans,trans-Farnesyl diphosphate + Isopentenyl diphosphate <=> Diphosphate + Geranylgeranyl diphosphate (R02061, EC 2.5.1.29). Catalysed by geranylgeranyl diphosphate synthase, type II: CTN_0526.

## Trehalose biosynthesis, D-glucose-1P => trehalose (module M00565, partly present)
Step 1: D-Glucose 1-phosphate <=> ADP-glucose. ATP + D-Glucose 1-phosphate <=> Diphosphate + ADP-glucose (R00948, EC 2.7.7.27). Catalysed by glucose-1-phosphate adenylyltransferase: CTN_0446, CTN_0447.
Step 2: ADP-glucose <=> Amylose. ADP-glucose + Amylose <=> ADP + Amylose (R02421, EC 2.4.1.21). Catalysed by starch synthase: CTN_1681.
Step 3: Amylose <=> Starch (R02110, EC 2.4.1.18). Catalysed by 1,4-alpha-glucan branching enzyme: CTN_1056.
Step 4: Starch <=> Maltodextrin. Reaction R11261. No gene is listed for this step.
Step 5: Maltodextrin <=> 1-alpha-D-[(1->4)-alpha-D-Glucosyl](n-1)-alpha-D-glucopyranoside. Reaction R01824. No gene is listed for this step.
Step 6: 1-alpha-D-[(1->4)-alpha-D-Glucosyl](n-1)-alpha-D-glucopyranoside <=> alpha,alpha-Trehalose. Reaction R11256. No gene is listed for this step.

## Further reactions
- L-Glutamate <=> L-Glutamyl-tRNA(Glu). tRNA(Glu) + L-Glutamate + ATP <=> L-Glutamyl-tRNA(Glu) + Diphosphate + AMP (R05578, EC 6.1.1.17). Catalysed by glutamyl-tRNA synthetase: CTN_0811.
- 2-Phosphoglycolate <=> Glycolate. 2-Phosphoglycolate + H2O <=> Glycolate + Orthophosphate (R01334, EC 3.1.3.18). Catalysed by phosphoglycolate phosphatase: CTN_1821.
- Glyoxylate + L-Glutamate <=> 2-Oxoglutarate + Glycine. Glycine + 2-Oxoglutarate <=> Glyoxylate + L-Glutamate (R00372, EC 2.6.1.-). Catalysed by 2-aminoadipate transaminase: CTN_1439.
- Glycine <=> L-Serine. 5,10-Methylenetetrahydrofolate + Glycine + H2O <=> Tetrahydrofolate + L-Serine (R00945, EC 2.1.2.1). Catalysed by glycine hydroxymethyltransferase: CTN_1864.
- Hydroxypyruvate <=> D-Glycerate. D-Glycerate + NAD+ <=> Hydroxypyruvate + NADH + H+ (R01388, EC 1.1.1.81). Catalysed by hydroxypyruvate reductase: CTN_1190.
- Hydroxypyruvate <=> D-Glycerate. D-Glycerate + NADP+ <=> Hydroxypyruvate + NADPH + H+ (R01392, EC 1.1.1.81). Catalysed by hydroxypyruvate reductase: CTN_1190.
- Glycine <=> Ammonia. Glycine + Tetrahydrofolate + NAD+ <=> 5,10-Methylenetetrahydrofolate + Ammonia + CO2 + NADH + H+ (R01221, EC 1.4.1.27). Catalysed by glycine cleavage system P protein (glycine dehydrogenase) subunit 1: CTN_0472; glycine cleavage system P protein (glycine dehydrogenase) subunit 2: CTN_0471; dihydrolipoyl dehydrogenase: CTN_0315; glycine cleavage system T protein (aminomethyltransferase): CTN_0474; glycine cleavage system H protein: CTN_0473.
- 1,4-Dihydroxy-2-naphthoate + all-trans-Polyprenyl diphosphate <=> Demethylmenaquinol. all-trans-Polyprenyl diphosphate + 1,4-Dihydroxy-2-naphthoate <=> Demethylmenaquinol + Diphosphate + CO2 (R10757, EC 2.5.1.74). Catalysed by 1,4-dihydroxy-2-naphthoate polyprenyltransferase: CTN_1110.
- Demethylmenaquinol <=> Menaquinol. Demethylmenaquinol + S-Adenosyl-L-methionine <=> Menaquinol + S-Adenosyl-L-homocysteine (R09736, EC 2.1.1.163). Catalysed by demethylmenaquinone methyltransferase / 2-methoxy-6-polyprenyl-1,4-benzoquinol methylase: CTN_1829.
- 2-Methoxy-6-all-trans-polyprenyl-1,4-benzoquinol <=> 5-Methoxy-2-methyl-3-(all-trans-polyprenyl)benzene-1,4-diol. S-Adenosyl-L-methionine + 2-Methoxy-6-all-trans-polyprenyl-1,4-benzoquinol <=> S-Adenosyl-L-homocysteine + 5-Methoxy-2-methyl-3-(all-trans-polyprenyl)benzene-1,4-diol (R09737, EC 2.1.1.201). Catalysed by demethylmenaquinone methyltransferase / 2-methoxy-6-polyprenyl-1,4-benzoquinol methylase: CTN_1829.
- D-Fructose 6-phosphate <=> D-Mannose 6-phosphate. D-Mannose 6-phosphate <=> D-Fructose 6-phosphate (R00772, EC 5.3.1.8). Catalysed by mannose-6-phosphate isomerase: CTN_1848.
- D-Mannose 6-phosphate <=> D-Mannose 1-phosphate (R01818, EC 5.4.2.8). Catalysed by phosphomannomutase: CTN_1808.
- D-Mannose 1-phosphate <=> GDP-mannose. GTP + D-Mannose 1-phosphate <=> Diphosphate + GDP-mannose (R00885, EC 2.7.7.13). Catalysed by mannose-1-phosphate guanylyltransferase: CTN_1533.
- Anthraniloyl-CoA <=> 2-Methylquinolin-4-ol. Anthraniloyl-CoA + 2 Malonyl-CoA <=> 2-Methylquinolin-4-ol + 3 CO2 + 3 CoA (R12049, EC 2.3.1.-). Catalysed by acyl carrier protein: CTN_0512, CTN_1924.
- Indoleglycerol phosphate <=> Indole. Indoleglycerol phosphate <=> Indole + D-Glyceraldehyde 3-phosphate (R02340, EC 4.2.1.20). Catalysed by tryptophan synthase alpha chain: CTN_0553; tryptophan synthase beta chain: CTN_0551; tryptophan synthase beta chain: CTN_0131.
- L-Methionine <=> S-Adenosyl-L-methionine. Orthophosphate + Diphosphate + S-Adenosyl-L-methionine <=> ATP + L-Methionine + H2O (R00177, EC 2.5.1.6). Catalysed by S-adenosylmethionine synthetase: CTN_0729.
- Acetyl-CoA + Oxaloacetate <=> Citrate. Citrate + CoA <=> Acetyl-CoA + H2O + Oxaloacetate (R00351, EC 2.3.3.1, 2.3.3.5). Catalysed by citrate synthase: CTN_0394.
- Chorismate <=> Prephenate (R01715, EC 5.4.99.5). Catalysed by chorismate mutase / prephenate dehydratase: CTN_0533.
- Prephenate <=> Phenylpyruvate. Prephenate <=> Phenylpyruvate + H2O + CO2 (R01373, EC 4.2.1.51). Catalysed by chorismate mutase / prephenate dehydratase: CTN_0533.
- Phenylpyruvate <=> L-Phenylalanine. L-Phenylalanine + 2-Oxoglutarate <=> Phenylpyruvate + L-Glutamate (R00694, EC 2.6.1.1, 2.6.1.9). Catalysed by aspartate aminotransferase: CTN_0885, CTN_1319; histidinol-phosphate aminotransferase: CTN_1526.
- L-Ornithine <=> D-Ornithine (R00672, EC 5.1.1.12). Catalysed by ornithine racemase: CTN_0861.
- L-Arogenate <=> L-Phenylalanine. L-Arogenate <=> L-Phenylalanine + H2O + CO2 (R00691, EC 4.2.1.51). Catalysed by chorismate mutase / prephenate dehydratase: CTN_0533.
- trans,trans-Farnesyl diphosphate <=> di-trans,poly-cis-Undecaprenyl diphosphate. trans,trans-Farnesyl diphosphate + 8 Isopentenyl diphosphate <=> di-trans,poly-cis-Undecaprenyl diphosphate + 8 Diphosphate (R06447, EC 2.5.1.31). Catalysed by undecaprenyl diphosphate synthase: CTN_1193.
- trans,trans-Farnesyl diphosphate <=> all-trans-Octaprenyl diphosphate. trans,trans-Farnesyl diphosphate + 5 Isopentenyl diphosphate <=> all-trans-Octaprenyl diphosphate + 5 Diphosphate (R09248, EC 2.5.1.90). Catalysed by octaprenyl-diphosphate synthase: CTN_1118.
